One subsystem of reduced_model_S14 (LewisLabUCSD/iCHO3K), a genome-scale metabolic model of an organism or community that the file does not name: 12 reactions and 30 genes.

1. glyoxylate oxidase
   h2o + NAD+ + glyoxylate → 2 H+ + NADH + oxalate  (cytosol)
   Genes: Ldha or Ldhb or Uevld or LOC100751672

2. Glycolate dehydrogenase (NADP), EC 1.1.1.79
   H+ + NADPH + glyoxylate → NADP+ + glycolate c2h3o3  (cytosol)
   Genes: Grhpr

3. Glycolate dehydrogenase (NADP), mitochondrial, EC 1.1.1.79
   glyoxylate + H+ + NADPH → NADP+ + glycolate c2h3o3  (mitochondrion)

4. hydroxypyruvate decarboxylase, mitochondria, EC 4.1.1.40
   H+ + hydroxypyruvate → co2 + glycolaldehyde  (mitochondrion)

5. Glycolaldehyde dehydrogenase, mitochondrial, EC 1.2.1.21
   h2o + NAD+ + glycolaldehyde → 2 H+ + NADH + glycolate c2h3o3  (mitochondrion)
   Genes: Aldh7a1 or Aldh1b1 or Aldh2 or Aldh4a1 or Aldh5a1 or Aldh6a1

6. hydroxypyruvate reductase (NADH)
   H+ + NADH + hydroxypyruvate → NAD+ + (s)-glycerate  (cytosol)
   Genes: Grhpr or Ldhb or Ldha or LOC100770821

7. hydroxypyruvate reductase (NADH), EC 1.1.1.26, 1.1.1.29, 1.1.1.81
   H+ + NADH + hydroxypyruvate → NAD+ + d-glycerate  (cytosol)
   Genes: Grhpr or Ldhb or Ldha or LOC100770821

8. glycerate kinase, EC 2.7.1.165, 2.7.1.31
   atp c10h12n5o13p3 + d-glycerate → H+ + adp c10h12n5o10p2 + d-glycerate 2-phosphate  (cytosol)
   Genes: Glyctk

9. Hydroxypyruvate reductase (NADPH), EC 1.1.1, 1.1.1.79, 1.1.1.81
   H+ + NADPH + hydroxypyruvate → NADP+ + d-glycerate  (cytosol)
   Genes: Grhpr

10. ketohexokinase (D-xylulose)
   atp c10h12n5o13p3 + d-xylulose → H+ + adp c10h12n5o10p2 + d-xylulose 1-phosphate  (cytosol)
   Genes: Khk

11. D-Fructose 1-phosphate D-glyceraldehyde-3-phosphate-lyase, EC 4.1.2.19
   d-xylulose 1-phosphate ⇌ dihydroxyacetone phosphate + glycolaldehyde  (cytosol)
   Genes: Aldoa or Aldoc or Aldob or LOC100753853

12. Glycolaldehyde dehydrogenase, EC 1.2.1.21
   h2o + NAD+ + glycolaldehyde → 2 H+ + NADH + glycolate c2h3o3  (cytosol)
   Genes: Aldh1a3 or LOC100755596 or LOC100761706 or LOC100768654 or LOC100757658 or LOC100757371 or LOC100768367 or Aldh7a1 or Aldh9a1 or Aldh3b2 or Aldh1a2 or LOC100756470 or Aldh8a1

Subsystem: GLYOXYLATE AND DICARBOXYLATE METABOLISM